A KEGG organism pathway
Organism: Pseudomonas mandelii (Prokaryotes > Bacteria > other Gammaproteobacteria > Pseudomonas) (part 1 of 3)
The steps and any description are KEGG's general ones. This genome's genes are matched to them by orthology.

[Reaction sequence 1]
1) Pyruvate <=> (S)-2-Acetolactate. (S)-2-Acetolactate + CO2 <=> 2 Pyruvate (R00226, EC 2.2.1.6). Catalysed by acetolactate synthase I/II/III large subunit: OU5_4400, OU5_4818; acetolactate synthase I/III small subunit: OU5_4401.
2) (S)-2-Acetolactate <=> 3-Hydroxy-3-methyl-2-oxobutanoic acid (R05071, EC 1.1.1.86). Catalysed by ketol-acid reductoisomerase: OU5_4402.
3) 3-Hydroxy-3-methyl-2-oxobutanoic acid <=> (R)-2,3-Dihydroxy-3-methylbutanoate. (R)-2,3-Dihydroxy-3-methylbutanoate + NADP+ <=> 3-Hydroxy-3-methyl-2-oxobutanoic acid + NADPH + H+ (R04440, EC 1.1.1.86). Catalysed by ketol-acid reductoisomerase: OU5_4402.
* Alternative to steps 2-3: (S)-2-Acetolactate => (R)-2,3-Dihydroxy-3-methylbutanoate. (R)-2,3-Dihydroxy-3-methylbutanoate + NADP+ <=> (S)-2-Acetolactate + NADPH + H+ (R04439, EC 1.1.1.86). Catalysed by ketol-acid reductoisomerase: OU5_4402.
4) (R)-2,3-Dihydroxy-3-methylbutanoate <=> 3-Methyl-2-oxobutanoic acid. (R)-2,3-Dihydroxy-3-methylbutanoate <=> 3-Methyl-2-oxobutanoic acid + H2O (R04441, EC 4.2.1.9). Catalysed by dihydroxy-acid dehydratase: ilvD (OU5_3808), ilvD2 (OU5_5987).
5) 3-Methyl-2-oxobutanoic acid <=> L-Valine. L-Valine + 2-Oxoglutarate <=> 3-Methyl-2-oxobutanoic acid + L-Glutamate (R01214, EC 2.6.1.42). Catalysed by branched-chain amino acid aminotransferase: OU5_6087.
6) New starting compound: 2-Oxobutanoate <=> (S)-2-Aceto-2-hydroxybutanoate. Pyruvate + 2-Oxobutanoate <=> (S)-2-Aceto-2-hydroxybutanoate + CO2 (R08648, EC 2.2.1.6). Catalysed by acetolactate synthase I/II/III large subunit: OU5_4400, OU5_4818; acetolactate synthase I/III small subunit: OU5_4401.
7) (S)-2-Aceto-2-hydroxybutanoate <=> (R)-3-Hydroxy-3-methyl-2-oxopentanoate (R05069, EC 1.1.1.86). Catalysed by ketol-acid reductoisomerase: OU5_4402.
8) (R)-3-Hydroxy-3-methyl-2-oxopentanoate <=> (R)-2,3-Dihydroxy-3-methylpentanoate. (R)-2,3-Dihydroxy-3-methylpentanoate + NADP+ <=> (R)-3-Hydroxy-3-methyl-2-oxopentanoate + NADPH + H+ (R05068, EC 1.1.1.86). Catalysed by ketol-acid reductoisomerase: OU5_4402.
9) (R)-2,3-Dihydroxy-3-methylpentanoate <=> (S)-3-Methyl-2-oxopentanoic acid. (R)-2,3-Dihydroxy-3-methylpentanoate <=> (S)-3-Methyl-2-oxopentanoic acid + H2O (R05070, EC 4.2.1.9). Catalysed by dihydroxy-acid dehydratase: ilvD, ilvD2.
10) (S)-3-Methyl-2-oxopentanoic acid <=> L-Isoleucine. L-Isoleucine + 2-Oxoglutarate <=> (S)-3-Methyl-2-oxopentanoic acid + L-Glutamate (R02199, EC 2.6.1.42). Catalysed by branched-chain amino acid aminotransferase: OU5_6087.

[Reaction sequence 2]
1) L-Glutamate <=> L-Glutamyl-tRNA(Glu). tRNA(Glu) + L-Glutamate + ATP <=> L-Glutamyl-tRNA(Glu) + Diphosphate + AMP (R05578, EC 6.1.1.17). Catalysed by glutamyl-tRNA synthetase: gltX (OU5_5616).
2) L-Glutamyl-tRNA(Glu) <=> (S)-4-Amino-5-oxopentanoate. L-Glutamyl-tRNA(Glu) + NADPH + H+ <=> (S)-4-Amino-5-oxopentanoate + tRNA(Glu) + NADP+ (R04109, EC 1.2.1.70). Catalysed by glutamyl-tRNA reductase: hemA (OU5_4444).
3) (S)-4-Amino-5-oxopentanoate <=> 5-Aminolevulinate. 5-Aminolevulinate <=> (S)-4-Amino-5-oxopentanoate (R02272, EC 5.4.3.8). Catalysed by glutamate-1-semialdehyde 2,1-aminomutase: OU5_1386, hemL (OU5_4235).
4) 5-Aminolevulinate <=> Porphobilinogen. 2 5-Aminolevulinate <=> Porphobilinogen + 2 H2O (R00036, EC 4.2.1.24). Catalysed by porphobilinogen synthase: OU5_1336, OU5_3696.
5) Porphobilinogen <=> Hydroxymethylbilane. 4 Porphobilinogen + H2O <=> Hydroxymethylbilane + 4 Ammonia (R00084, EC 2.5.1.61). Catalysed by hydroxymethylbilane synthase: hemC (OU5_3679).
6) Hydroxymethylbilane <=> Uroporphyrinogen III. Hydroxymethylbilane <=> Uroporphyrinogen III + H2O (R03165, EC 4.2.1.75). Catalysed by uroporphyrinogen-III synthase: hemD (OU5_3680).
7) Uroporphyrinogen III <=> Coproporphyrinogen III. Uroporphyrinogen III <=> Coproporphyrinogen III + 4 CO2 (R03197, EC 4.1.1.37). Catalysed by uroporphyrinogen decarboxylase: hemE (OU5_3046).
8) Coproporphyrinogen III <=> Protoporphyrinogen IX. Coproporphyrinogen III + Oxygen <=> Protoporphyrinogen IX + 2 CO2 + 2 H2O (R03220, EC 1.3.3.3). Catalysed by coproporphyrinogen III oxidase: hemF (OU5_3426). Alternatively: Coproporphyrinogen III + 2 S-Adenosyl-L-methionine <=> Protoporphyrinogen IX + 2 CO2 + 2 L-Methionine + 2 5'-Deoxyadenosine (R06895, EC 1.3.98.3). Catalysed by oxygen-independent coproporphyrinogen III oxidase: OU5_0476, OU5_0477, OU5_5437, OU5_P0225, OU5_P0226.
9) Protoporphyrinogen IX => Protoporphyrin. Protoporphyrinogen IX + 3 Acceptor <=> Protoporphyrin + 3 Reduced acceptor (R12605, EC 1.3.99.-). Catalysed by protoporphyrinogen IX oxidase: OU5_4072.
10) Protoporphyrin <=> Heme. Protoporphyrin + Fe2+ <=> Heme + 2 H+ (R00310, EC 4.98.1.1). Catalysed by protoporphyrin/coproporphyrin ferrochelatase: hemH (OU5_4464).

[Reaction sequence 3]
1) GTP <=> 2,5-Diamino-6-(5-phospho-D-ribosylamino)pyrimidin-4(3H)-one. GTP + 4 H2O <=> Formate + 2,5-Diamino-6-(5-phospho-D-ribosylamino)pyrimidin-4(3H)-one + 2 Orthophosphate (R00425, EC 3.5.4.25). Catalysed by GTP cyclohydrolase II: OU5_4168; 3,4-dihydroxy 2-butanone 4-phosphate synthase / GTP cyclohydrolase II: OU5_4163.
2) 2,5-Diamino-6-(5-phospho-D-ribosylamino)pyrimidin-4(3H)-one <=> 5-Amino-6-(5'-phosphoribosylamino)uracil. 2,5-Diamino-6-(5-phospho-D-ribosylamino)pyrimidin-4(3H)-one + H2O <=> 5-Amino-6-(5'-phosphoribosylamino)uracil + Ammonia (R03459, EC 3.5.4.26). Catalysed by diaminohydroxyphosphoribosylaminopyrimidine deaminase / 5-amino-6-(5-phosphoribosylamino)uracil reductase: OU5_4161.
3) 5-Amino-6-(5'-phosphoribosylamino)uracil <=> 5-Amino-6-(5'-phospho-D-ribitylamino)uracil. 5-Amino-6-(5'-phospho-D-ribitylamino)uracil + NADP+ <=> 5-Amino-6-(5'-phosphoribosylamino)uracil + NADPH + H+ (R03458, EC 1.1.1.193). Catalysed by diaminohydroxyphosphoribosylaminopyrimidine deaminase / 5-amino-6-(5-phosphoribosylamino)uracil reductase: OU5_4161.
4) 5-Amino-6-(5'-phospho-D-ribitylamino)uracil <=> 5-Amino-6-(1-D-ribitylamino)uracil. 5-Amino-6-(5'-phospho-D-ribitylamino)uracil + H2O <=> 5-Amino-6-(1-D-ribitylamino)uracil + Orthophosphate (R07280, EC 3.1.3.104). Catalysed by FMN hydrolase / 5-amino-6-(5-phospho-D-ribitylamino)uracil phosphatase: OU5_3664.
5) New starting compound: D-Ribulose 5-phosphate <=> L-3,4-Dihydroxybutan-2-one 4-phosphate. D-Ribulose 5-phosphate <=> L-3,4-Dihydroxybutan-2-one 4-phosphate + Formate (R07281, EC 4.1.99.12). Catalysed by 3,4-dihydroxy 2-butanone 4-phosphate synthase / GTP cyclohydrolase II: OU5_4163.
6) 5-Amino-6-(1-D-ribitylamino)uracil + L-3,4-Dihydroxybutan-2-one 4-phosphate <=> 6,7-Dimethyl-8-(D-ribityl)lumazine. 5-Amino-6-(1-D-ribitylamino)uracil + L-3,4-Dihydroxybutan-2-one 4-phosphate <=> 6,7-Dimethyl-8-(D-ribityl)lumazine + 2 H2O + Orthophosphate (R04457, EC 2.5.1.78). Catalysed by 6,7-dimethyl-8-ribityllumazine synthase: OU5_5008.
7) 6,7-Dimethyl-8-(D-ribityl)lumazine <=> Riboflavin. 2 6,7-Dimethyl-8-(D-ribityl)lumazine <=> Riboflavin + 5-Amino-6-(1-D-ribitylamino)uracil (R00066, EC 2.5.1.9). Catalysed by riboflavin synthase: OU5_4162.
8) Riboflavin <=> FMN. ATP + Riboflavin <=> ADP + FMN (R00549, EC 2.7.1.26). Catalysed by riboflavin kinase / FMN adenylyltransferase: ribF (OU5_4333).
9) FMN <=> FAD. ATP + FMN <=> Diphosphate + FAD (R00161, EC 2.7.7.2). Catalysed by riboflavin kinase / FMN adenylyltransferase: ribF.

[Reaction sequence 4 (genes listed for only part of it)]
1) 5-Phospho-alpha-D-ribose 1-diphosphate <=> 1-(5-Phospho-D-ribosyl)-ATP. 1-(5-Phospho-D-ribosyl)-ATP + Diphosphate <=> ATP + 5-Phospho-alpha-D-ribose 1-diphosphate (R01071, EC 2.4.2.17). Catalysed by ATP phosphoribosyltransferase: hisG (OU5_2535); ATP phosphoribosyltransferase regulatory subunit: hisZ (OU5_2929).
2) 1-(5-Phospho-D-ribosyl)-ATP <=> Phosphoribosyl-AMP. 1-(5-Phospho-D-ribosyl)-ATP + H2O <=> Phosphoribosyl-AMP + Diphosphate (R04035, EC 3.6.1.31). Catalysed by phosphoribosyl-ATP pyrophosphohydrolase: hisE (OU5_3081).
3) Phosphoribosyl-AMP <=> 5-(5-Phospho-D-ribosylaminoformimino)-1-(5-phosphoribosyl)-imidazole-4-carboxamide. Phosphoribosyl-AMP + H2O <=> 5-(5-Phospho-D-ribosylaminoformimino)-1-(5-phosphoribosyl)-imidazole-4-carboxamide (R04037, EC 3.5.4.19). Catalysed by phosphoribosyl-AMP cyclohydrolase: hisI (OU5_3080).
4) 5-(5-Phospho-D-ribosylaminoformimino)-1-(5-phosphoribosyl)-imidazole-4-carboxamide <=> N-(5'-Phospho-D-1'-ribulosylformimino)-5-amino-1-(5''-phospho-D-ribosyl)-4-imidazolecarboxamide (R04640, EC 5.3.1.16). Catalysed by phosphoribosylformimino-5-aminoimidazole carboxamide ribotide isomerase: hisA (OU5_3136).
5) N-(5'-Phospho-D-1'-ribulosylformimino)-5-amino-1-(5''-phospho-D-ribosyl)-4-imidazolecarboxamide <=> D-erythro-1-(Imidazol-4-yl)glycerol 3-phosphate. N-(5'-Phospho-D-1'-ribulosylformimino)-5-amino-1-(5''-phospho-D-ribosyl)-4-imidazolecarboxamide + L-Glutamine <=> D-erythro-1-(Imidazol-4-yl)glycerol 3-phosphate + 1-(5'-Phosphoribosyl)-5-amino-4-imidazolecarboxamide + L-Glutamate (R04558, EC 4.3.2.10). Catalysed by imidazole glycerol-phosphate synthase subunit HisF: hisF (OU5_3135); imidazole glycerol-phosphate synthase subunit HisH: hisH (OU5_3138).
6) D-erythro-1-(Imidazol-4-yl)glycerol 3-phosphate <=> 3-(Imidazol-4-yl)-2-oxopropyl phosphate. D-erythro-1-(Imidazol-4-yl)glycerol 3-phosphate <=> 3-(Imidazol-4-yl)-2-oxopropyl phosphate + H2O (R03457, EC 4.2.1.19). Catalysed by imidazoleglycerol-phosphate dehydratase: hisB (OU5_3139).
7) 3-(Imidazol-4-yl)-2-oxopropyl phosphate <=> L-Histidinol phosphate. L-Histidinol phosphate + 2-Oxoglutarate <=> 3-(Imidazol-4-yl)-2-oxopropyl phosphate + L-Glutamate (R03243, EC 2.6.1.9). Catalysed by histidinol-phosphate aminotransferase: hisC2 (OU5_1717), hisC1 (OU5_2533).
8) L-Histidinol phosphate <=> L-Histidinol. Reaction R03013. No gene is listed for this step.
9) L-Histidinol <=> L-Histidinal. L-Histidinol + NAD+ <=> L-Histidinal + NADH + H+ (R03012, EC 1.1.1.23). Catalysed by histidinol dehydrogenase: hisD (OU5_2534).
10) L-Histidinal <=> L-Histidine. L-Histidinal + H2O + NAD+ <=> L-Histidine + NADH + H+ (R01163, EC 1.1.1.23). Catalysed by histidinol dehydrogenase: hisD.

[Reaction sequence 5]
1) Chorismate <=> 4-Hydroxybenzoate. 4-Hydroxybenzoate + Pyruvate <=> Chorismate (R01302, EC 4.1.3.40). Catalysed by chorismate lyase: ubiC2 (OU5_3560).
2) 4-Hydroxybenzoate + all-trans-Polyprenyl diphosphate <=> 4-Hydroxy-3-polyprenylbenzoate. all-trans-Polyprenyl diphosphate + 4-Hydroxybenzoate <=> 4-Hydroxy-3-polyprenylbenzoate + Diphosphate (R05000, EC 2.5.1.39). Catalysed by 4-hydroxybenzoate polyprenyltransferase: ubiA (OU5_3559).
3) 4-Hydroxy-3-polyprenylbenzoate <=> 2-Polyprenylphenol. 2-Polyprenylphenol + CO2 <=> 4-Hydroxy-3-polyprenylbenzoate (R04985, EC 4.1.1.98). Catalysed by 4-hydroxy-3-polyprenylbenzoate decarboxylase: ubiD (OU5_3708); flavin prenyltransferase: ubiX (OU5_4195).
4) 2-Polyprenylphenol <=> 2-Polyprenyl-6-hydroxyphenol. 2-Polyprenylphenol + NADPH + H+ + Oxygen <=> 2-Polyprenyl-6-hydroxyphenol + NADP+ + H2O (R08768, EC 1.14.13.240). Catalysed by 2-polyprenylphenol 6-hydroxylase: OU5_3726.
5) 2-Polyprenyl-6-hydroxyphenol <=> 2-Polyprenyl-6-methoxyphenol. 2-Polyprenyl-6-hydroxyphenol + S-Adenosyl-L-methionine <=> 2-Polyprenyl-6-methoxyphenol + S-Adenosyl-L-homocysteine (R08769, EC 2.1.1.222). Catalysed by 2-polyprenyl-6-hydroxyphenyl methylase / 3-demethylubiquinone-9 3-methyltransferase: ubiG (OU5_1724).
6) 2-Polyprenyl-6-methoxyphenol <=> 2-Methoxy-6-all-trans-polyprenyl-1,4-benzoquinol. 2-Polyprenyl-6-methoxyphenol + Oxygen <=> 2-Methoxy-6-all-trans-polyprenyl-1,4-benzoquinol + H2O (R12658, EC 1.14.13.-). Catalysed by 2-octaprenyl-6-methoxyphenol hydroxylase: ubiH (OU5_3724).
7) 2-Methoxy-6-all-trans-polyprenyl-1,4-benzoquinol <=> 5-Methoxy-2-methyl-3-(all-trans-polyprenyl)benzene-1,4-diol. S-Adenosyl-L-methionine + 2-Methoxy-6-all-trans-polyprenyl-1,4-benzoquinol <=> S-Adenosyl-L-homocysteine + 5-Methoxy-2-methyl-3-(all-trans-polyprenyl)benzene-1,4-diol (R09737, EC 2.1.1.201). Catalysed by demethylmenaquinone methyltransferase / 2-methoxy-6-polyprenyl-1,4-benzoquinol methylase: ubiE (OU5_3077).
8) 5-Methoxy-2-methyl-3-(all-trans-polyprenyl)benzene-1,4-diol <=> 3-Demethylubiquinol. 5-Methoxy-2-methyl-3-(all-trans-polyprenyl)benzene-1,4-diol + Reduced acceptor + Oxygen <=> 3-Demethylubiquinol + Acceptor + H2O (R12067, EC 1.14.99.60). Catalysed by 3-demethoxyubiquinol 3-hydroxylase: OU5_4067.
9) 3-Demethylubiquinol <=> Ubiquinol. S-Adenosyl-L-methionine + 3-Demethylubiquinol <=> S-Adenosyl-L-homocysteine + Ubiquinol (R12657, EC 2.1.1.64). Catalysed by 2-polyprenyl-6-hydroxyphenyl methylase / 3-demethylubiquinone-9 3-methyltransferase: ubiG.

[Reaction sequence 6]
1) L-Glutamyl-tRNA(Glu) <=> (S)-4-Amino-5-oxopentanoate. Reaction R04109 (hemA), as in step 2 of reaction sequence 2.
2) (S)-4-Amino-5-oxopentanoate <=> 5-Aminolevulinate. Reaction R02272 (OU5_1386, hemL), as in step 3 of reaction sequence 2.
3) 5-Aminolevulinate <=> Porphobilinogen. Reaction R00036 (OU5_1336, OU5_3696), as in step 4 of reaction sequence 2.
4) Porphobilinogen <=> Hydroxymethylbilane. Reaction R00084 (hemC), as in step 5 of reaction sequence 2.
5) Hydroxymethylbilane <=> Uroporphyrinogen III. Reaction R03165 (hemD), as in step 6 of reaction sequence 2.
6) Uroporphyrinogen III <=> Precorrin 2. 2 S-Adenosyl-L-methionine + Uroporphyrinogen III <=> 2 S-Adenosyl-L-homocysteine + Precorrin 2 (R03194, EC 2.1.1.107). Catalysed by uroporphyrin-III C-methyltransferase / precorrin-2 dehydrogenase / sirohydrochlorin ferrochelatase: cysG (OU5_1163); uroporphyrin-III C-methyltransferase: nirE (OU5_0466), OU5_5404, OU5_P0216; uroporphyrin-III C-methyltransferase: OU5_3681.
7) Precorrin 2 <=> Sirohydrochlorin. Precorrin 2 + NAD+ <=> Sirohydrochlorin + NADH + H+ (R03947, EC 1.3.1.76). Catalysed by uroporphyrin-III C-methyltransferase / precorrin-2 dehydrogenase / sirohydrochlorin ferrochelatase: cysG.
8) Sirohydrochlorin <=> Siroheme. Siroheme + 2 H+ <=> Fe2+ + Sirohydrochlorin (R02864, EC 4.99.1.4). Catalysed by uroporphyrin-III C-methyltransferase / precorrin-2 dehydrogenase / sirohydrochlorin ferrochelatase: cysG.

[Reaction sequence 7]
1) Chorismate <=> 4-Hydroxybenzoate. Reaction R01302 (ubiC2), as in step 1 of reaction sequence 5.
2) 4-Hydroxybenzoate + all-trans-Polyprenyl diphosphate <=> 4-Hydroxy-3-polyprenylbenzoate. Reaction R05000 (ubiA), as in step 2 of reaction sequence 5.
3) 4-Hydroxy-3-polyprenylbenzoate <=> 2-Polyprenylphenol. Reaction R04985 (ubiD, ubiX), as in step 3 of reaction sequence 5.
4) 2-Polyprenylphenol <=> 2-Polyprenyl-6-hydroxyphenol. 2-Polyprenylphenol + Prephenate + Acceptor <=> 2-Polyprenyl-6-hydroxyphenol + Phenylpyruvate + CO2 + Reduced acceptor (R13439, EC 1.97.1.15). Catalysed by 2-(all-trans-polyprenyl)phenol 6-hydroxylase (prephenate) UbiU: OU5_0440; 2-(all-trans-polyprenyl)phenol 6-hydroxylase (prephenate) UbiV: OU5_0439.
5) 2-Polyprenyl-6-hydroxyphenol <=> 2-Polyprenyl-6-methoxyphenol. Reaction R08769 (ubiG), as in step 5 of reaction sequence 5.
6) 2-Polyprenyl-6-methoxyphenol <=> 2-Methoxy-6-all-trans-polyprenyl-1,4-benzoquinol. 2-Polyprenyl-6-methoxyphenol + Prephenate + Acceptor <=> 2-Methoxy-6-all-trans-polyprenyl-1,4-benzoquinol + Phenylpyruvate + CO2 + Reduced acceptor (R13440, EC 1.97.1.15). Catalysed by 2-(all-trans-polyprenyl)phenol 6-hydroxylase (prephenate) UbiU: OU5_0440; 2-(all-trans-polyprenyl)phenol 6-hydroxylase (prephenate) UbiV: OU5_0439.
7) 2-Methoxy-6-all-trans-polyprenyl-1,4-benzoquinol <=> 5-Methoxy-2-methyl-3-(all-trans-polyprenyl)benzene-1,4-diol. Reaction R09737 (ubiE), as in step 7 of reaction sequence 5.
8) 5-Methoxy-2-methyl-3-(all-trans-polyprenyl)benzene-1,4-diol <=> 3-Demethylubiquinol. 5-Methoxy-2-methyl-3-(all-trans-polyprenyl)benzene-1,4-diol + Prephenate + Acceptor <=> 3-Demethylubiquinol + Phenylpyruvate + CO2 + Reduced acceptor (R13441, EC 1.97.1.15). Catalysed by 2-(all-trans-polyprenyl)phenol 6-hydroxylase (prephenate) UbiU: OU5_0440; 2-(all-trans-polyprenyl)phenol 6-hydroxylase (prephenate) UbiV: OU5_0439.
9) 3-Demethylubiquinol <=> Ubiquinol. Reaction R12657 (ubiG), as in step 9 of reaction sequence 5.

[Reaction sequence 8]
1) Phosphoenolpyruvate + D-Erythrose 4-phosphate <=> 2-Dehydro-3-deoxy-D-arabino-heptonate 7-phosphate. Phosphoenolpyruvate + D-Erythrose 4-phosphate + H2O <=> 2-Dehydro-3-deoxy-D-arabino-heptonate 7-phosphate + Orthophosphate (R01826, EC 2.5.1.54). Catalysed by 3-deoxy-7-phosphoheptulonate synthase: aroF (OU5_0119), OU5_1542, OU5_1561.
2) 2-Dehydro-3-deoxy-D-arabino-heptonate 7-phosphate <=> 3-Dehydroquinate. 2-Dehydro-3-deoxy-D-arabino-heptonate 7-phosphate <=> 3-Dehydroquinate + Orthophosphate (R03083, EC 4.2.3.4). Catalysed by 3-dehydroquinate synthase: aroB (OU5_3051).
3) 3-Dehydroquinate <=> 3-Dehydroshikimate. 3-Dehydroquinate <=> 3-Dehydroshikimate + H2O (R03084, EC 4.2.1.10). Catalysed by 3-dehydroquinate dehydratase II: OU5_2832, OU5_4278.
4) 3-Dehydroshikimate <=> Shikimate. Shikimate + NADP+ <=> 3-Dehydroshikimate + NADPH + H+ (R02413, EC 1.1.1.25). Catalysed by shikimate dehydrogenase: OU5_3425.
5) Shikimate <=> Shikimate 3-phosphate. ATP + Shikimate <=> ADP + Shikimate 3-phosphate (R02412, EC 2.7.1.71). Catalysed by shikimate kinase: aroK (OU5_3052).
6) Shikimate 3-phosphate <=> 5-O-(1-Carboxyvinyl)-3-phosphoshikimate. Phosphoenolpyruvate + Shikimate 3-phosphate <=> Orthophosphate + 5-O-(1-Carboxyvinyl)-3-phosphoshikimate (R03460, EC 2.5.1.19). Catalysed by cyclohexadieny/prephenate dehydrogenase / 3-phosphoshikimate 1-carboxyvinyltransferase: OU5_1716.
7) 5-O-(1-Carboxyvinyl)-3-phosphoshikimate <=> Chorismate. 5-O-(1-Carboxyvinyl)-3-phosphoshikimate <=> Chorismate + Orthophosphate (R01714, EC 4.2.3.5). Catalysed by chorismate synthase: aroC (OU5_5341).

[Reaction sequence 9]
1) Chorismate <=> Anthranilate. Chorismate + Ammonia <=> Anthranilate + Pyruvate + H2O (R00985, EC 4.1.3.27). Catalysed by anthranilate synthase component I: trpE (OU5_4058); anthranilate synthase component II: OU5_4060. Alternatively: Chorismate + L-Glutamine <=> Anthranilate + Pyruvate + L-Glutamate (R00986, EC 4.1.3.27). Catalysed by anthranilate synthase component I: trpE; anthranilate synthase component II: OU5_4060.
2) Anthranilate <=> N-(5-Phospho-D-ribosyl)anthranilate. N-(5-Phospho-D-ribosyl)anthranilate + Diphosphate <=> Anthranilate + 5-Phospho-alpha-D-ribose 1-diphosphate (R01073, EC 2.4.2.18). Catalysed by anthranilate phosphoribosyltransferase: trpD (OU5_4061).
3) N-(5-Phospho-D-ribosyl)anthranilate <=> 1-(2-Carboxyphenylamino)-1-deoxy-D-ribulose 5-phosphate (R03509, EC 5.3.1.24). Catalysed by phosphoribosylanthranilate isomerase: trpF (OU5_5632).
4) 1-(2-Carboxyphenylamino)-1-deoxy-D-ribulose 5-phosphate <=> Indoleglycerol phosphate. 1-(2-Carboxyphenylamino)-1-deoxy-D-ribulose 5-phosphate <=> Indoleglycerol phosphate + CO2 + H2O (R03508, EC 4.1.1.48). Catalysed by indole-3-glycerol phosphate synthase: trpC (OU5_4062).
5) Indoleglycerol phosphate <=> L-Tryptophan. L-Serine + Indoleglycerol phosphate <=> L-Tryptophan + D-Glyceraldehyde 3-phosphate + H2O (R02722, EC 4.2.1.20). Catalysed by tryptophan synthase alpha chain: trpA (OU5_3343); tryptophan synthase beta chain: trpB (OU5_3344).

[Reaction sequence 10]
1) L-Aspartate <=> 4-Phospho-L-aspartate. ATP + L-Aspartate <=> ADP + 4-Phospho-L-aspartate (R00480, EC 2.7.2.4). Catalysed by aspartate kinase: OU5_5011.
2) 4-Phospho-L-aspartate <=> L-Aspartate 4-semialdehyde. L-Aspartate 4-semialdehyde + Orthophosphate + NADP+ <=> 4-Phospho-L-aspartate + NADPH + H+ (R02291, EC 1.2.1.11). Catalysed by aspartate-semialdehyde dehydrogenase: OU5_5628.
3) L-Aspartate 4-semialdehyde <=> L-Homoserine. L-Homoserine + NAD+ <=> L-Aspartate 4-semialdehyde + NADH + H+ (R01773, EC 1.1.1.3). Catalysed by homoserine dehydrogenase: OU5_2374. Alternatively: L-Homoserine + NADP+ <=> L-Aspartate 4-semialdehyde + NADPH + H+ (R01775, EC 1.1.1.3). Catalysed by homoserine dehydrogenase: OU5_2374.
4) L-Homoserine <=> O-Phospho-L-homoserine. ATP + L-Homoserine <=> ADP + O-Phospho-L-homoserine (R01771, EC 2.7.1.39). Catalysed by phosphoserine / homoserine phosphotransferase: OU5_5380; homoserine kinase type II: OU5_3388.
5) O-Phospho-L-homoserine <=> L-Threonine. O-Phospho-L-homoserine + H2O <=> L-Threonine + Orthophosphate (R01466, EC 4.2.3.1). Catalysed by threonine synthase: OU5_2373.

[Reaction sequence 11]
1) L-Valine <=> 3-Methyl-2-oxobutanoic acid. Reaction R01214 (OU5_6087), as in step 5 of reaction sequence 1.
2) 3-Methyl-2-oxobutanoic acid <=> 2-Dehydropantoate. 5,10-Methylenetetrahydrofolate + 3-Methyl-2-oxobutanoic acid + H2O <=> Tetrahydrofolate + 2-Dehydropantoate (R01226, EC 2.1.2.11). Catalysed by 3-methyl-2-oxobutanoate hydroxymethyltransferase: panB (OU5_4376).
3) 2-Dehydropantoate <=> (R)-Pantoate. (R)-Pantoate + NADP+ <=> 2-Dehydropantoate + NADPH + H+ (R02472, EC 1.1.1.169). Catalysed by 2-dehydropantoate 2-reductase: OU5_1558, OU5_1592, OU5_4862.
4) New starting compound: L-Aspartate <=> beta-Alanine. L-Aspartate <=> beta-Alanine + CO2 (R00489, EC 4.1.1.11). Catalysed by aspartate 1-decarboxylase: panD (OU5_4374).
5) (R)-Pantoate + beta-Alanine <=> Pantothenate. ATP + (R)-Pantoate + beta-Alanine <=> AMP + Diphosphate + Pantothenate (R02473, EC 6.3.2.1). Catalysed by pantoate--beta-alanine ligase: panC (OU5_4375).

[Reaction sequence 12]
1) 3-Methyl-2-oxobutanoic acid + Acetyl-CoA <=> alpha-Isopropylmalate. alpha-Isopropylmalate + CoA <=> Acetyl-CoA + 3-Methyl-2-oxobutanoic acid + H2O (R01213, EC 2.3.3.13). Catalysed by 2-isopropylmalate synthase: leuA (OU5_4663).
2) alpha-Isopropylmalate <=> (2R,3S)-3-Isopropylmalate. alpha-Isopropylmalate <=> 2-Isopropylmaleate + H2O (R03968, EC 4.2.1.33). Catalysed by 3-isopropylmalate/(R)-2-methylmalate dehydratase large subunit: leuC (OU5_1470), OU5_5624; 3-isopropylmalate/(R)-2-methylmalate dehydratase small subunit: leuD (OU5_1469), leuD (OU5_5625). Then: (2R,3S)-3-Isopropylmalate <=> 2-Isopropylmaleate + H2O (R04001, EC 4.2.1.33). Catalysed by 3-isopropylmalate/(R)-2-methylmalate dehydratase large subunit: leuC, OU5_5624; 3-isopropylmalate/(R)-2-methylmalate dehydratase small subunit: leuD.
3) (2R,3S)-3-Isopropylmalate => 4-Methyl-2-oxopentanoate. (2R,3S)-3-Isopropylmalate + NAD+ <=> (2S)-2-Isopropyl-3-oxosuccinate + NADH + H+ (R04426, EC 1.1.1.85). Catalysed by 3-isopropylmalate dehydrogenase: leuB (OU5_5627). Then: 4-Methyl-2-oxopentanoate + CO2 <=> (2S)-2-Isopropyl-3-oxosuccinate (R01652). Non-enzymatic.

[Reaction sequence 13]
1) D-Glucose 1-phosphate <=> dTDP-glucose. dTTP + D-Glucose 1-phosphate <=> Diphosphate + dTDP-glucose (R02328, EC 2.7.7.24). Catalysed by glucose-1-phosphate thymidylyltransferase: rfbA (OU5_3184).
2) dTDP-glucose <=> dTDP-4-oxo-6-deoxy-D-glucose. dTDP-glucose <=> dTDP-4-oxo-6-deoxy-D-glucose + H2O (R06513, EC 4.2.1.46). Catalysed by dTDP-glucose 4,6-dehydratase: rfbB (OU5_3183).
3) dTDP-4-oxo-6-deoxy-D-glucose <=> dTDP-4-dehydro-beta-L-rhamnose (R06514, EC 5.1.3.13). Catalysed by dTDP-4-dehydrorhamnose 3,5-epimerase: rfbC (OU5_3185), OU5_5128.
4) dTDP-4-dehydro-beta-L-rhamnose <=> dTDP-L-rhamnose. dTDP-L-rhamnose + NADP+ <=> dTDP-4-dehydro-beta-L-rhamnose + NADPH + H+ (R02777, EC 1.1.1.133). Catalysed by dTDP-4-dehydrorhamnose reductase: rfbD (OU5_3186), OU5_4149.

[Reaction sequence 14]
1) Chorismate <=> Prephenate (R01715, EC 5.4.99.5). Catalysed by chorismate mutase: OU5_1008; chorismate mutase / prephenate dehydratase: pheA (OU5_1718).
2) Prephenate <=> Phenylpyruvate. Prephenate <=> Phenylpyruvate + H2O + CO2 (R01373, EC 4.2.1.51, 4.2.1.91). Catalysed by cyclohexadienyl dehydratase: OU5_5582; chorismate mutase / prephenate dehydratase: pheA.
3) Phenylpyruvate <=> L-Phenylalanine. L-Phenylalanine + 2-Oxoglutarate <=> Phenylpyruvate + L-Glutamate (R00694, EC 2.6.1.1, 2.6.1.57, 2.6.1.9). Catalysed by aspartate aminotransferase: OU5_5114; histidinol-phosphate aminotransferase: hisC2, hisC1; aromatic-amino-acid transaminase: OU5_5612.

[Reaction sequence 15]
1) Chorismate <=> Prephenate. Reaction R01715 (OU5_1008, pheA), as in step 1 of reaction sequence 14.
2) Prephenate <=> L-Arogenate. Oxaloacetate + L-Arogenate <=> L-Aspartate + Prephenate (R01731, EC 2.6.1.57). Catalysed by aromatic-amino-acid transaminase: OU5_5612.
3) L-Arogenate <=> L-Tyrosine. L-Arogenate + NAD+ <=> L-Tyrosine + CO2 + NADH + H+ (R00732, EC 1.3.1.43). Catalysed by cyclohexadieny/prephenate dehydrogenase / 3-phosphoshikimate 1-carboxyvinyltransferase: OU5_1716.

[Reaction sequence 16]
1) L-Serine <=> O-Acetyl-L-serine. L-Serine + Acetyl-CoA <=> O-Acetyl-L-serine + CoA (R00586, EC 2.3.1.30). Catalysed by serine O-acetyltransferase: OU5_3238, OU5_4643.
2) O-Acetyl-L-serine + Hydrogen sulfide <=> L-Cysteine. O-Acetyl-L-serine + Hydrogen sulfide <=> L-Cysteine + Acetate (R00897, EC 2.5.1.47). Catalysed by cysteine synthase: cysK (OU5_1936), OU5_2179.

[Reaction sequence 17 (genes listed for only part of it)]
1) D-Glyceraldehyde 3-phosphate + Pyruvate <=> 1-Deoxy-D-xylulose 5-phosphate. Pyruvate + D-Glyceraldehyde 3-phosphate <=> 1-Deoxy-D-xylulose 5-phosphate + CO2 (R05636, EC 2.2.1.7). Catalysed by 1-deoxy-D-xylulose-5-phosphate synthase: dxs (OU5_4172).
2) 1-Deoxy-D-xylulose 5-phosphate <=> 2-C-Methyl-D-erythritol 4-phosphate. 2-C-Methyl-D-erythritol 4-phosphate + NADP+ <=> 1-Deoxy-D-xylulose 5-phosphate + NADPH + H+ (R05688, EC 1.1.1.267). Catalysed by 1-deoxy-D-xylulose-5-phosphate reductoisomerase: dxr (OU5_2292).
3) 2-C-Methyl-D-erythritol 4-phosphate <=> 4-(Cytidine 5'-diphospho)-2-C-methyl-D-erythritol. 2-C-Methyl-D-erythritol 4-phosphate + CTP <=> 4-(Cytidine 5'-diphospho)-2-C-methyl-D-erythritol + Diphosphate (R05633, EC 2.7.7.60). Catalysed by 2-C-methyl-D-erythritol 4-phosphate cytidylyltransferase: ispD (OU5_2275).
4) 4-(Cytidine 5'-diphospho)-2-C-methyl-D-erythritol <=> 2-Phospho-4-(cytidine 5'-diphospho)-2-C-methyl-D-erythritol. 4-(Cytidine 5'-diphospho)-2-C-methyl-D-erythritol + ATP <=> 2-Phospho-4-(cytidine 5'-diphospho)-2-C-methyl-D-erythritol + ADP (R05634, EC 2.7.1.148). Catalysed by 4-diphosphocytidyl-2-C-methyl-D-erythritol kinase: ispE (OU5_4441).
5) 2-Phospho-4-(cytidine 5'-diphospho)-2-C-methyl-D-erythritol <=> 2-C-Methyl-D-erythritol 2,4-cyclodiphosphate. 2-Phospho-4-(cytidine 5'-diphospho)-2-C-methyl-D-erythritol <=> 2-C-Methyl-D-erythritol 2,4-cyclodiphosphate + CMP (R05637, EC 4.6.1.12). Catalysed by 2-C-methyl-D-erythritol 2,4-cyclodiphosphate synthase: ispF (OU5_2271).
6) 2-C-Methyl-D-erythritol 2,4-cyclodiphosphate <=> 1-Hydroxy-2-methyl-2-butenyl 4-diphosphate. 2-C-Methyl-D-erythritol 2,4-cyclodiphosphate + 2 Reduced ferredoxin <=> 1-Hydroxy-2-methyl-2-butenyl 4-diphosphate + H2O + 2 Oxidized ferredoxin (R08689, EC 1.17.7.1). Catalysed by (E)-4-hydroxy-3-methylbut-2-enyl-diphosphate synthase: ispG (OU5_4656). Alternatively: 1-Hydroxy-2-methyl-2-butenyl 4-diphosphate + H2O + Oxidized flavodoxin <=> 2-C-Methyl-D-erythritol 2,4-cyclodiphosphate + Reduced flavodoxin (R10859, EC 1.17.7.3). Catalysed by (E)-4-hydroxy-3-methylbut-2-enyl-diphosphate synthase: ispG.
7) 1-Hydroxy-2-methyl-2-butenyl 4-diphosphate <=> Isopentenyl diphosphate. 1-Hydroxy-2-methyl-2-butenyl 4-diphosphate + 2 Reduced ferredoxin + 2 H+ <=> Isopentenyl diphosphate + 2 Oxidized ferredoxin + H2O (R05884, EC 1.17.7.4). Catalysed by 4-hydroxy-3-methylbut-2-en-1-yl diphosphate reductase: ispH (OU5_4337).
8) Isopentenyl diphosphate <=> Dimethylallyl diphosphate. Reaction R01123. No gene is listed for this step.

[Reaction sequence 18]
1) L-Aspartate <=> 4-Phospho-L-aspartate. Reaction R00480 (OU5_5011), as in step 1 of reaction sequence 10.
2) 4-Phospho-L-aspartate <=> L-Aspartate 4-semialdehyde. Reaction R02291 (OU5_5628), as in step 2 of reaction sequence 10.
3) L-Aspartate 4-semialdehyde <=> (2S,4S)-4-Hydroxy-2,3,4,5-tetrahydrodipicolinate. L-Aspartate 4-semialdehyde + Pyruvate <=> (2S,4S)-4-Hydroxy-2,3,4,5-tetrahydrodipicolinate + H2O (R10147, EC 4.3.3.7). Catalysed by 4-hydroxy-tetrahydrodipicolinate synthase: dapA (OU5_2005), OU5_2111.

Name of this pathway: Biosynthesis of secondary metabolites - Pseudomonas mandelii
KEGG pathway pman01110
Class: Pathway map
